Valine, leucine, and isoleucine metabolism in Bacillus subtilis subsp. subtilis str. 168
Subsystem of al1.chip19-batch13.240401_constrained (YahyaFarooqi/AntiGEM), a genome-scale metabolic model of Bacillus subtilis subsp. subtilis str. 168. It holds 15 reactions and 14 genes.
The model file names no subsystems; reactions are grouped by the subsystem or pathway that their identifiers have in BiGG, VMH, KEGG or MetaCyc, so a group may be only a fragment of its pathway.

- 2 Isobutyryl-CoA + O2 -> 2 2-Methylprop-2-enoyl-CoA + 2 H2O in the cytosol. Acyl CoA dehydrogenase  isobutyryl CoA (EC 1.3.99.2), encoded by ydbM [BSU04520] or ldeJ [BSU18260] or fadE [BSU32820].
- H+ + 2 Pyruvate -> (S)-2-Acetolactate + CO2 in the cytosol. Acetolactate synthase (EC 2.2.1.6), encoded by (ilvB [BSU28310] and ilvH [BSU28300]) or alsS [BSU36010].
- (S)-2-Acetolactate + H+ + NADPH -> (R)-2,3-Dihydroxy-3-methylbutanoate + NADP+ in the cytosol. Ketol-acid reductoisomerase (2,3-dihydroxy-3-methylbutanoate) (EC 1.1.1.86, 1.1.1.383), encoded by ilvC [BSU28290].
- (R)-2,3-Dihydroxy-3-methylbutanoate -> 3-Methyl-2-oxobutanoate + H2O in the cytosol. Dihydroxy-acid dehydratase (2,3-dihydroxy-3-methylbutanoate) (EC 4.2.1.9), encoded by ilvD [BSU21870].
- 3-Methyl-2-oxobutanoate + Acetyl-CoA + H2O -> 3-Carboxy-3-hydroxy-4-methylpentanoate + CoA + H+ in the cytosol. 2-isopropylmalate synthase (EC 2.3.3.13), encoded by leuA [BSU28280].
- 3-Carboxy-3-hydroxy-4-methylpentanoate -> 2-Isopropylmaleate + H2O in the cytosol. 2-isopropylmalate hydratase (EC 4.2.1.33), encoded by leuC [BSU28260] and leuD [BSU28250].
- 2-Isopropylmaleate + H2O -> 3-Carboxy-2-hydroxy-4-methylpentanoate in the cytosol. 3-isopropylmalate dehydratase (EC 4.2.1.33), encoded by leuC [BSU28260] and leuD [BSU28250].
- 3-Carboxy-2-hydroxy-4-methylpentanoate + NAD+ -> 3-Carboxy-4-methyl-2-oxopentanoate + H+ + NADH in the cytosol. 3-isopropylmalate dehydrogenase (EC 1.1.1.85), encoded by leuB [BSU28270].
- 3-Carboxy-4-methyl-2-oxopentanoate + H+ -> 4-Methyl-2-oxopentanoate + CO2 in the cytosol. 2-Oxo-4-methyl-3-carboxypentanoate decarboxylation (EC 1.1.1.85), no gene assigned.
- 4-Methyl-2-oxopentanoate + L-Glutamate -> 2-Oxoglutarate + L-Leucine in the cytosol. Leucine transaminase (EC 2.6.1.42, 2.6.1.6, 2.6.1.67), encoded by ilvK [BSU38550] or ilvE [BSU02390].
- 3-Methyl-2-oxobutanoate + L-Glutamate -> 2-Oxoglutarate + L-Valine in the cytosol. Valine transaminase (EC 2.6.1.42, 2.6.1.6), encoded by ilvK [BSU38550] or ilvE [BSU02390].
- 2-Oxobutanoate + H+ + Pyruvate -> (S)-2-Aceto-2-hydroxybutanoate + CO2 in the cytosol. 2-aceto-2-hydroxybutanoate synthase (EC 2.2.1.6), encoded by alsS [BSU36010] or (ilvB [BSU28310] and ilvH [BSU28300]).
- (S)-2-Aceto-2-hydroxybutanoate + H+ + NADPH -> (R)-2,3-Dihydroxy-3-methylpentanoate + NADP+ in the cytosol. Ketol-acid reductoisomerase (2-Acetolactate) (EC 1.1.1.86), encoded by ilvC [BSU28290].
- (R)-2,3-Dihydroxy-3-methylpentanoate -> (S)-3-Methyl-2-oxopentanoate + H2O in the cytosol. Dihydroxy-acid dehydratase (2,3-dihydroxy-3-methylpentanoate) (EC 4.2.1.9), encoded by ilvD [BSU21870].
- (S)-3-Methyl-2-oxopentanoate + L-Glutamate -> 2-Oxoglutarate + L-Isoleucine in the cytosol. Isoleucine transaminase (EC 2.6.1.42), encoded by ilvE [BSU02390] or ilvK [BSU38550].